1262948.0 (lanl/friendlyNets): Peptidoglycan biosynthesis
Organism: Roseburia sp. CAG:471
7 reactions and 6 genes.
The model file names no subsystems; reactions are grouped by the subsystem or pathway that their identifiers have in BiGG, VMH, KEGG or MetaCyc, so a group may be only a fragment of its pathway.

reaction | equation | compartment | EC | gene rule | PMID
rxn03141_c0: UDP-N-acetylmuramoyl-L-alanyl-D-glutamyl-L-lysine:alanyl-D-alanine | Ala-Ala + UDP-N-acetylmuramoyl-L-alanyl-gamma-D-glutamyl-L-lysine + ATP => ADP + Phosphate + H+ + UDPMurAc(oyl-L-Ala-D-gamma-Glu-L-Lys-D-Ala-D-Ala) | cytosol | 6.3.2.10 | CDD99051.1 | -
rxn03903_c0: UDPMurAc(oyl-L-Ala-D-gamma-Glu-L-Lys-D-Ala-D-Ala):undecaprenyl-phosphate phospho-N-acetylmuramoyl-pentapeptide-transferase | Undecaprenylphosphate + UDPMurAc(oyl-L-Ala-D-gamma-Glu-L-Lys-D-Ala-D-Ala) <=> MurAc(oyl-L-Ala-D-gamma-Glu-L-Lys-D-Ala-D-Ala)-diphospho- undecaprenol + UMP | cytosol | 2.7.8.13 | CDE01737.1 | -
rxn03904_c0: UDP-N-acetylmuramoyl-L-alanyl-gamma-D-glutamyl-meso-2,6-diaminopimeloyl-D-alanyl-D-alanine:undecaprenyl-phosphate phospho-N-acetylmuramoyl-pentapeptide-transferase | UDP-N-acetylmuramoyl-L-alanyl-D-glutamyl-6-carboxy-L-lysyl-D-alanyl- D-alanine + Undecaprenylphosphate <=> UMP + Undecaprenyl-diphospho-N-acetylmuramoyl-L-alanyl-D-glutamyl-meso-2-6-diaminopimeloyl-D-alanyl-D-alanine | cytosol | 2.7.8.13 | CDE01737.1 | -
rxn03408_c0: UDP-N-acetyl-D-glucosamine:undecaprenyl-diphospho-N-acetylmuramoyl-L-alanyl-gamma-D-glutamyl-meso-2,6-diaminopimeloyl-D-alanyl-D-alanine 4-beta-N-acetylglucosaminlytransferase | UDP-N-acetylglucosamine + Undecaprenyl-diphospho-N-acetylmuramoyl-L-alanyl-D-glutamyl-meso-2-6-diaminopimeloyl-D-alanyl-D-alanine <=> UDP + Undecaprenyl-diphospho-N-acetylmuramoyl--N-acetylglucosamine-L-ala-D-glu-meso-2-6-diaminopimeloyl-D-ala-D-ala | cytosol | 2.4.1.227 | CDE00207.1 | -
rxn03933_c0: UDP-N-acetyl-D-glucosamine:N-acetyl-alpha-D-muramyl(oyl-L-Ala-gamma-D-Glu-L-Lys-D-Ala-D-Ala)-diphosphoundecaprenol 4-beta-N-acetylglucosaminlytransferase | UDP-N-acetylglucosamine + MurAc(oyl-L-Ala-D-gamma-Glu-L-Lys-D-Ala-D-Ala)-diphospho- undecaprenol <=> UDP + Undecaprenyl-diphospho-N-acetylmuramoyl-(N-acetylglucosamine)-L-alanyl-gamma-D-glutamyl-L-lysyl-D-alanyl-D-alanine | cytosol | 2.4.1.227 | CDE00207.1 | -
rxn03407_c0: Undecaprenyl-diphospho-N-acetylmuramoyl-(N-acetylglucosamine)-L-alanyl-gamma-D-glutamyl-L-lysyl-D-alanyl-D-alanine:ammonia ligase (ADP-forming) | Undecaprenyl-diphospho-N-acetylmuramoyl-(N-acetylglucosamine)-L-alanyl-gamma-D-glutamyl-L-lysyl-D-alanyl-D-alanine + ATP + NH3 => Undecaprenyl-diphospho-N-acetylmuramoyl-(N-acetylglucosamine)-L-alanyl-D-isoglutaminyl-L-lysyl-D-alanyl-D-alanine + ADP + Phosphate + H+ | cytosol | 6.3.5.- | CDD98436.1 | -
rxn03901_c0: Undecaprenyl-diphosphate phosphohydrolase | H2O + Bactoprenyl diphosphate => Phosphate + 2 H+ + Undecaprenylphosphate | cytosol | 3.6.1.27 | CDD99142.1 or CDD98939.1 | -

Genes: CDE00207.1, CDE01737.1, CDD98436.1, CDD99051.1, CDD99142.1, CDD98939.1